Glycolysis / Gluconeogenesis in Lactiplantibacillus plantarum
Subsystem of Lactobacillus plantarum strain Nizo1838 (Tjmoutinho/Lactobacillus), a genome-scale metabolic model of Lactiplantibacillus plantarum. It holds 21 reactions and 36 genes.
The model file names no subsystems; reactions are grouped by the subsystem or pathway that their identifiers have in BiGG, VMH, KEGG or MetaCyc, so a group may be only a fragment of its pathway.

reaction | equation | compartment | EC | gene rule | PMID
rxn00247_c: ATP:oxaloacetate carboxy-lyase (transphosphorylating;phosphoenolpyruvate-forming) | ATP + Oxaloacetate => ADP + CO2 + Phosphoenolpyruvate | cytosol | 4.1.1.49 | 1590_._228_._peg_._439 | -
rxn00519_c: ITP:oxaloacetate carboxy-lyase (adding ITP; phosphoenolpyruvate-forming) | Oxaloacetate + ITP <=> CO2 + Phosphoenolpyruvate + IDP | cytosol | 4.1.1.32 | 1590_._228_._peg_._1406 | -
rxn00148_c: ATP:pyruvate 2-O-phosphotransferase | ATP + Pyruvate <=> ADP + Phosphoenolpyruvate + H+ | cytosol | 2.7.1.40 | 1590_._228_._peg_._415 | -
rxn00459_c: 2-phospho-D-glycerate hydro-lyase (phosphoenolpyruvate-forming) | 2-Phospho-D-glycerate <=> H2O + Phosphoenolpyruvate | cytosol | 4.2.1.11 | 1590_._228_._peg_._159 or 1590_._228_._peg_._436 | -
rxn03482_c: Salicin 6-phosphate glucohydrolase | H2O + Salicin-6P => beta-D-Glucose 6-phosphate + Saligenin | cytosol | 3.2.1.86 | (1590_._228_._peg_._1105 or 1590_._228_._peg_._1106 or 1590_._228_._peg_._2202 or 1590_._228_._peg_._2305 or 1590_._228_._peg_._266) or (1590_._228_._peg_._1105 or 1590_._228_._peg_._1106 or 1590_._228_._peg_._2202 or 1590_._228_._peg_._2305 or 1590_._228_._peg_._266) | -
rxn02380_c: beta-D-Glucose 6-phosphate ketol-isomerase | beta-D-Glucose 6-phosphate <=> D-fructose-6-phosphate | cytosol | 5.3.1.9 | 1590_._228_._peg_._2014 | -
rxn01169_c: ATP:beta-D-glucose 6-phosphotransferase | ATP + beta-D-Glucose <=> ADP + H+ + beta-D-Glucose 6-phosphate | cytosol | 2.7.1.1, 2.7.1.2 | 1590_._228_._peg_._590 | -
rxn01977_c: alpha-D-Glucose 6-phosphate ketol-isomerase | D-glucose-6-phosphate <=> beta-D-Glucose 6-phosphate | cytosol | 5.1.3.15, 5.3.1.9 | 1590_._228_._peg_._2014 | -
rxn00781_c: D-Glyceraldehyde-3-phosphate:NAD+ oxidoreductase(phosphorylating) | NAD + Phosphate + Glyceraldehyde3-phosphate <=> NADH + H+ + 1,3-Bisphospho-D-glycerate | cytosol | 1.2.1.12, 1.2.1.59 | 1590_._228_._peg_._156 | -
rxn01100_c: ATP:3-phospho-D-glycerate 1-phosphotransferase | ATP + 3-Phosphoglycerate <=> ADP + 1,3-Bisphospho-D-glycerate | cytosol | 2.7.2.3 | 1590_._228_._peg_._157 | -
rxn00305_c: GTP:oxaloacetate carboxy-lyase (adding GTP;phosphoenolpyruvate-forming) | Oxaloacetate + GTP => CO2 + GDP + Phosphoenolpyruvate | cytosol | 4.1.1.32 | 1590_._228_._peg_._1406 | -
rxn00499_c: (S)-Lactate:NAD+ oxidoreductase | NAD + L-Lactate <=> NADH + Pyruvate + H+ | cytosol | 1.1.1.27 | (1590_._228_._peg_._1151 or 1590_._228_._peg_._1655 or 1590_._228_._peg_._1950 or 1590_._228_._peg_._2158 or 1590_._228_._peg_._340) or (1590_._228_._peg_._1151 or 1590_._228_._peg_._1655 or 1590_._228_._peg_._1950 or 1590_._228_._peg_._2158 or 1590_._228_._peg_._340) | -
rxn00011_c: pyruvate:thiamin diphosphate acetaldehydetransferase (decarboxylating) | Pyruvate + TPP + H+ => CO2 + 2-Hydroxyethyl-ThPP | cytosol | 1.2.4.1, 2.2.1.6, 4.1.1.1 | 1590_._228_._peg_._2281 or (1590_._228_._peg_._1888 and 1590_._228_._peg_._1889) | -
rxn02342_c: 2-(alpha-Hydroxyethyl)thiamine diphosphate:lipoamide | Lipoamide + 2-Hydroxyethyl-ThPP <=> TPP + S-Acetyldihydrolipoamide | cytosol | 1.2.4.1 | 1590_._228_._peg_._1888 and 1590_._228_._peg_._1889 | -
rxn01871_c: acetyl-CoA:enzyme N6-(dihydrolipoyl)lysine S-acetyltransferase | Acetyl-CoA + Dihydrolipoamide <=> CoA + S-Acetyldihydrolipoamide | cytosol | 2.3.1.12 | 1590_._228_._peg_._1887 | -
rxn00747_c: D-glyceraldehyde-3-phosphate aldose-ketose-isomerase | Glyceraldehyde3-phosphate <=> Glycerone-phosphate | cytosol | 5.3.1.1 | 1590_._228_._peg_._158 | -
rxn03481_c: Arbutin 6-phosphate glucohydrolase | H2O + Arbutin-6P => Quinol + beta-D-Glucose 6-phosphate | cytosol | 3.2.1.86 | (1590_._228_._peg_._1105 or 1590_._228_._peg_._1106 or 1590_._228_._peg_._2202 or 1590_._228_._peg_._2305 or 1590_._228_._peg_._266) or (1590_._228_._peg_._1105 or 1590_._228_._peg_._1106 or 1590_._228_._peg_._2202 or 1590_._228_._peg_._2305 or 1590_._228_._peg_._266) | -
rxn01106_c: 2-Phospho-D-glycerate 2,3-phosphomutase | 2-Phospho-D-glycerate <=> 3-Phosphoglycerate | cytosol | 5.4.2.1, 5.4.2.11, 5.4.2.12 | 1590_._228_._peg_._1759 or 1590_._228_._peg_._37 | -
rxn00543_c: Ethanol:NAD+ oxidoreductase | NAD + Ethanol <=> NADH + H+ + Acetaldehyde | cytosol | 1.1.1.1, 1.1.1.71 | (1590_._228_._peg_._1354 or 1590_._228_._peg_._1441 or 1590_._228_._peg_._1498 or 1590_._228_._peg_._2592 or 1590_._228_._peg_._728) or (1590_._228_._peg_._1354 or 1590_._228_._peg_._1441 or 1590_._228_._peg_._1498 or 1590_._228_._peg_._2592 or 1590_._228_._peg_._728) | -
rxn00704_c: alpha-D-Glucose 1-phosphate 1,6-phosphomutase | Glucose-1-phosphate <=> D-glucose-6-phosphate | cytosol | 5.4.2.2, 5.4.2.5 | 1590_._228_._peg_._135 or (1590_._228_._peg_._2639 or 1590_._228_._peg_._2716) | -
rxn01171_c: D-glucose 1-epimerase | D-Glucose <=> beta-D-Glucose | cytosol | 5.1.3.3 | 1590_._228_._peg_._193 or 1590_._228_._peg_._852 | -

Genes: 1590_._228_._peg_._439, 1590_._228_._peg_._1888, 1590_._228_._peg_._1889, 1590_._228_._peg_._1406, 1590_._228_._peg_._415, 1590_._228_._peg_._1105, 1590_._228_._peg_._1106, 1590_._228_._peg_._2202, 1590_._228_._peg_._2305, 1590_._228_._peg_._266, 1590_._228_._peg_._156, 1590_._228_._peg_._2014, 1590_._228_._peg_._1151, 1590_._228_._peg_._1655, 1590_._228_._peg_._1950, 1590_._228_._peg_._2158, 1590_._228_._peg_._340, 1590_._228_._peg_._158, 1590_._228_._peg_._1887, 1590_._228_._peg_._590, 1590_._228_._peg_._157, 1590_._228_._peg_._1759, 1590_._228_._peg_._37, 1590_._228_._peg_._1354, 1590_._228_._peg_._1441, 1590_._228_._peg_._1498, 1590_._228_._peg_._2592, 1590_._228_._peg_._728, 1590_._228_._peg_._2281, 1590_._228_._peg_._159, 1590_._228_._peg_._436, 1590_._228_._peg_._135, 1590_._228_._peg_._2639, 1590_._228_._peg_._2716, 1590_._228_._peg_._193, 1590_._228_._peg_._852